A KEGG organism pathway
Organism: Xylella fastidiosa Hib4 (Prokaryotes > Bacteria > other Gammaproteobacteria > Xylella)
Genes are placed on KEGG's reference pathway by orthology. The organism may not use every step.

Reactions
D-Glucose 1-phosphate => dTDP-glucose. dTTP + D-Glucose 1-phosphate <=> Diphosphate + dTDP-glucose (R02328, EC 2.7.7.24). Catalysed by glucose-1-phosphate thymidylyltransferase: rfbA (XFHB_01060).
dTDP-glucose => dTDP-4-oxo-6-deoxy-D-glucose. dTDP-glucose <=> dTDP-4-oxo-6-deoxy-D-glucose + H2O (R06513, EC 4.2.1.46). Catalysed by dTDP-glucose 4,6-dehydratase: rfbB (XFHB_01055).

Name of this pathway: Acarbose and validamycin biosynthesis - Xylella fastidiosa Hib4
KEGG pathway xfh00525
Class: Metabolism > Biosynthesis of other secondary metabolites
